One subsystem of AGORA2 Staphylococcus aureus M0562, a genome-scale metabolic model of Staphylococcus aureus M0562, version 2.01: 13 reactions and 16 genes.

1. N-Acetylneuraminate lyase, EC 4.1.3.3
   N-acetylneuraminate => N-acetyl-D-mannosamine + Pyruvate  (cytosol)
   Genes: UII_RS05325

2. N-Acetyl-D-Mannosamine Kinase, EC 2.7.1.60
   N-acetyl-D-mannosamine + ATP => N-acetyl-D-mannosamine 6-phosphate(2-) + ADP + proton  (cytosol)
   Genes: UII_RS05330

3. N-acetylmannosamine 6-phosphate epimerase, EC 5.1.3.9
   N-acetyl-D-mannosamine 6-phosphate(2-) <=> N-acetyl-D-glucosamine 6-phosphate(2-)  (cytosol)
   Genes: UII_RS05340

4. N-Acetylglucosamine-6-Phosphate Deacetylase, EC 3.5.1.25
   N-acetyl-D-glucosamine 6-phosphate(2-) + Water => Acetate + D-Glucosamine 6-phosphate  (cytosol)
   Genes: UII_RS07150

5. Glucosamine-6-Phosphate Deaminase, EC 3.5.99.6
   D-Glucosamine 6-phosphate + Water => D-Fructose 6-phosphate + Ammonium  (cytosol)
   Genes: UII_RS06515

6. Glutamine-Fructose-6-Phosphate Transaminase, EC 2.6.1.16
   D-Fructose 6-phosphate + L-glutamine => D-Glucosamine 6-phosphate + L-glutamate  (cytosol)
   Genes: 1158535.3.2063.peg

7. UDP-N-acetyl-D-glucosamine 2-epimerase (Hydrolysis), EC 3.2.1.183, 5.1.3.14, 5.1.3.7
   Water + UDP-N-acetyl-alpha-D-glucosamine(2-) <=> N-acetyl-D-mannosamine + proton + UDP  (cytosol)
   Genes: UII_RS14240 or UII_RS04600 or UII_RS04555

8. UDP-N-Acetylglucosamine Diphosphorylase, EC 2.7.7.23
   N-Acetyl-D-glucosamine 1-phosphate + proton + UTP => Diphosphate + UDP-N-acetyl-alpha-D-glucosamine(2-)  (cytosol)
   Genes: 1158535.3.418_5_4.peg

9. UDP-N-acetylglucosamine 2-epimerase, EC 5.1.3.14
   UDP-N-acetyl-alpha-D-glucosamine(2-) <=> UDP-N-acetyl-D-mannosamine  (cytosol)
   Genes: UII_RS04555 or UII_RS14240 or UII_RS04600

10. beta-1,4-N-acetylmannosaminyltransferase, EC 2.4.1.187
   UDP-N-acetyl-D-mannosamine + Undecaprenyl diphospho N-acetyl-glucosamine <=> N-Acetyl-beta-D-mannosaminyl-1,4-N-acetyl-D- glucosaminyldiphosphoundecaprenol + proton + UDP  (cytosol)
   Genes: UII_RS06830

11. UDP-N-acetyl-D-mannosamine oxidoreductase, EC 1.1.1.336
   Water + 2 Nicotinamide adenine dinucleotide + UDP-N-acetyl-D-mannosamine => 3 proton + 2 Nicotinamide adenine dinucleotide - reduced + UDP-N-acetyl-D-mannosaminouronate  (cytosol)
   Genes: UII_RS04595

12. UDP-N-Acetylglucosamine 4-Epimerase, EC 5.1.3.7
   UDP-N-acetyl-alpha-D-glucosamine(2-) <=> UDP-N-acetyl-D-galactosamine(2-)  (cytosol)
   Genes: UII_RS04415 or UII_RS04590

13. UDP-N-acetylglucosamine 1-carboxyvinyltransferase (EC 2.5.1.7)
   Phosphoenolpyruvate + UDP-N-acetyl-alpha-D-glucosamine(2-) <=> hydrogenphosphate + UDP-N-acetyl-3-O-(1-carboxyvinyl)-D-glucosamine  (cytosol)
   Genes: UII_RS14185 or UII_RS14305

Subsystem: Aminosugar metabolism